Nitrogen metabolism in Streptococcus suis ST1
Subsystem of Path2Models BMID000000142129, a genome-scale metabolic model of Streptococcus suis ST1. It holds 8 reactions and 4 genes.
The model assigns no subsystems; reactions are grouped by the KEGG pathway of their KEGG reaction, so a group may be only a fragment of its pathway. Arrows are two-way because the pipeline did not curate directions.

- H(+) + L-glutamine zwitterion + ADP + phosphate <=> NH4(+) + ATP + L-glutamate in the intracellular. L-Glutamate:ammonia ligase (ADP-forming) (EC 6.3.1.2), encoded by SSUST1_0171. KEGG R00253.
- H2O + NADP(+) + L-glutamate <=> H(+) + NH4(+) + 2-oxoglutarate + NADPH in the intracellular. L-Glutamate:NADP+ oxidoreductase (deaminating) (EC 1.4.1.13, 1.4.1.2, 1.4.1.3, 1.4.1.4), encoded by SSUST1_0247. KEGG R00248.
- H2O + NAD(+) + L-glutamate <=> H(+) + NADH(2-) + NH4(+) + 2-oxoglutarate in the intracellular. L-glutamate:NAD+ oxidoreductase (deaminating) (EC 1.4.1.2, 1.4.1.3, 1.4.1.4), encoded by SSUST1_0247. KEGG R00243.
- H(+) + NADH(2-) + 2-oxoglutarate + L-glutamine zwitterion <=> NAD(+) + 2 L-glutamate in the intracellular. L-glutamate:NAD+ oxidoreductase (transaminating) (EC 1.4.1.14), encoded by SSUST1_0247. KEGG R00093.
- H(+) + 2-oxoglutarate + L-glutamine zwitterion + NADPH <=> NADP(+) + 2 L-glutamate in the intracellular. L-Glutamate:NADP+ oxidoreductase (transaminating) (EC 1.4.1.13), encoded by SSUST1_0247. KEGG R00114.
- 3 H(+) + carbamoyl phosphate(2-) + 2 ADP + phosphate <=> CO(2) + NH4(+) + H2O + 2 ATP in the intracellular. Carbon-dioxide:ammonia ligase (ADP-forming,carbamate-phosphorylating) (EC 6.3.4.16), encoded by SSUST1_1184. KEGG R00149.
- H(+) + bicarbonate <=> CO(2) + H2O in the intracellular. carbonate hydro-lyase (carbon-dioxide-forming) (EC 1.6.5.4, 4.2.1.1), encoded by SSUST1_1924. KEGG R00132, R10092.
- ATP + carbamate <=> carbamoyl phosphate(2-) + ADP in the intracellular. ATP:carbamate phosphotransferase (EC 2.7.2.2, 6.3.4.16), encoded by SSUST1_1184. KEGG R01395.